GCA_003315195.1 (dienerlab/2026_strain_course): 4-hydroxyacetophenone degradation
Organism: an organism or community that the file does not name
4 reactions and 3 genes.

1. 4-Hydroxymuconic-semialdehyde:NAD+ oxidoreductase (rxn03551_c0), EC 1.2.1.61
   H2O + NAD + 4-Hydroxymuconic semialdehyde -> 2 H+ + NADH + Maleylacetate  (cytosol)
   Genes: QNRV01000001_1_62 or QNRV01000014_1_13 or QNRV01000023_1_28

2. 3-oxoadipate:NAD+ oxidoreductase (rxn02141_c0), EC 1.3.1.32
   H+ + NADH + Maleylacetate -> NAD + 3-Oxoadipate  (cytosol)
   Genes: QNRV01000001_1_62 or QNRV01000014_1_13 or QNRV01000023_1_28

3. 3-oxoadipate:NADP+ oxidoreductase (rxn02142_c0), EC 1.3.1.32
   H+ + NADPH + Maleylacetate -> NADP + 3-Oxoadipate  (cytosol)
   Genes: QNRV01000001_1_62 or QNRV01000014_1_13 or QNRV01000023_1_28

4. maleylacetate reductase (rxn16086_c0), EC 1.3.1.32
   H+ + NADH + 5-Methylmaleylacetate -> NAD + 2-Methyl-3-oxoadipate  (cytosol)
   Genes: QNRV01000001_1_62 or QNRV01000014_1_13 or QNRV01000023_1_28

Genes: QNRV01000001_1_62, QNRV01000014_1_13, QNRV01000023_1_28